One subsystem of Bacillus subtilis subsp. subtilis str. 168 SEED model (ModelSEED/ProjectNotebooks), a genome-scale metabolic model of Bacillus subtilis subsp. subtilis str. 168: 6 reactions and 5 genes.

1. Deoxyguanosine:orthophosphate ribosyltransferase, EC 2.4.2.1
   Phosphate + H+ + Deoxyguanosine ⇌ Guanine + deoxyribose-1-phosphate  (cytosol)
   Genes: (peg.1967) or (peg.2354)

2. Deoxyadenosine:orthophosphate ribosyltransferase, EC 2.4.2.1
   Phosphate + H+ + Deoxyadenosine ⇌ Adenine + deoxyribose-1-phosphate  (cytosol)
   Genes: (peg.1967) or (peg.2354)

3. 2-Deoxy-D-ribose 1-phosphate 1,5-phosphomutase, EC 5.4.2.7
   deoxyribose-1-phosphate ⇌ deoxyribose-5-phosphate  (cytosol)
   Genes: peg.2355

4. 2-Deoxy-D-ribose-5-phosphate acetaldehyde-lyase, EC 4.1.2.4
   deoxyribose-5-phosphate ⇌ Acetaldehyde + Glyceraldehyde3-phosphate  (cytosol)
   Genes: peg.3947

5. Deoxyribokinase, EC 2.7.1.15
   ADP + deoxyribose-5-phosphate ⇌ ATP + Thyminose  (cytosol)
   Genes: peg.3599

6. D-Ribose 1,5-phosphomutase, EC 5.4.2.2
   Ribose 1-phosphate ⇌ ribose-5-phosphate  (cytosol)
   Genes: peg.2355

Genes: peg.1967, peg.2354, peg.2355, peg.3947, peg.3599

Subsystem: Deoxyribose and Deoxynucleoside Catabolism